One subsystem of 1886.0 (lanl/friendlyNets), a genome-scale metabolic model of Streptomyces albidoflavus: 4 reactions and 11 genes.
The model file names no subsystems; reactions are grouped by the subsystem or pathway that their identifiers have in BiGG, VMH, KEGG or MetaCyc, so a group may be only a fragment of its pathway.

reaction | equation | compartment | EC | gene rule | PMID
Glutathione:hydrogen-peroxide oxidoreductase | 2 GSH + H2O2 → Oxidized glutathione + 2 H2O | cytosol | 1.11.1.9 | QXQ27932.1 | -
glutathione gamma-glutamylaminopeptidase | H2O + GSH ⇌ L-Glutamate + Cys-Gly | cytosol | 2.3.2.2, 3.4.19.13 | QXQ28118.1 or QXQ28109.1 | -
L-Glutamate:L-cysteine gamma-ligase (ADP-forming) | L-Glutamate + L-Cysteine + ATP → Phosphate + gamma-Glutamylcysteine + ADP + H+ | cytosol | 6.3.2.2 | QXQ23429.1 | -
L-cysteinylglycine dipeptidase | H2O + Cys-Gly ⇌ Glycine + L-Cysteine | cytosol | 3.4.11.1, 3.4.11.2, 3.4.11.23 | QXQ28934.1 or QXQ24394.1 or QXQ25195.1 or QXQ24310.1 or QXQ24689.1 or QXQ24164.1 or QXQ24694.1 | -

Subsystem: Glutathione metabolism